Generated by homology with MetaCyc database (JunGeng/Microbiota-D3), a genome-scale metabolic model of Bilophila wadsworthia ATCC 49260: subsystems with one or two reactions (part 2 of 5)

monoacylglycerol metabolism (yeast)
- 1-oleoyl-sn-glycerol + H2O -> glycerol + oleate + H+ in the system. 1-oleoylglycerol lipase (EC 3.1.1.23), encoded by WP_016360591.1. PMID 20554061.

carbon tetrachloride degradation II
- formate + NADP+ <-> CO2 + NADPH in the system. NADP-dependent formate dehydrogenase (EC 1.17.1.10), encoded by WP_005027937.1 or WP_029436422.1.

GDP-D-glycero-alpha-D-manno-heptose biosynthesis
- Sedoheptulose7-phosphate -> D-glycero-D-manno-heptose 7-phosphate in the system. D-sedoheptulose 7-phosphate isomerase (EC 5.3.1.28), encoded by WCP94_RS03395 [WP_005028832.1].

brassicicene C biosynthesis
- isopentenyl diphosphate + (2E,6E)-farnesyl diphosphate -> geranylgeranyl diphosphate + diphosphate in the system. geranylgeranyl pyrophosphate synthase;geranylgeranyl diohosphate synthase;geranylgeranyl diphosphate synthase;omega,E,E,E-geranyl-geranyl diphosphate synthase;farnesyltranstransferase;fusicoccadiene synthase (EC 2.5.1.29), encoded by WP_009733578.1.

fusicoccin A biosynthesis
- isopentenyl diphosphate + (2E,6E)-farnesyl diphosphate -> geranylgeranyl diphosphate + diphosphate in the system. geranylgeranyl pyrophosphate synthase;geranylgeranyl diohosphate synthase;geranylgeranyl diphosphate synthase;omega,E,E,E-geranyl-geranyl diphosphate synthase;farnesyltranstransferase;fusicoccadiene synthase (EC 2.5.1.29), encoded by WP_009733578.1.

geranylgeranyl diphosphate biosynthesis
- isopentenyl diphosphate + (2E,6E)-farnesyl diphosphate -> geranylgeranyl diphosphate + diphosphate in the system. geranylgeranyl pyrophosphate synthase;geranylgeranyl diohosphate synthase;geranylgeranyl diphosphate synthase;omega,E,E,E-geranyl-geranyl diphosphate synthase;farnesyltranstransferase;fusicoccadiene synthase (EC 2.5.1.29), encoded by WP_009733578.1.

ophiobolin F biosynthesis
- isopentenyl diphosphate + (2E,6E)-farnesyl diphosphate -> geranylgeranyl diphosphate + diphosphate in the system. geranylgeranyl pyrophosphate synthase;geranylgeranyl diohosphate synthase;geranylgeranyl diphosphate synthase;omega,E,E,E-geranyl-geranyl diphosphate synthase;farnesyltranstransferase;fusicoccadiene synthase (EC 2.5.1.29), encoded by WP_009733578.1.

paspaline biosynthesis
- isopentenyl diphosphate + (2E,6E)-farnesyl diphosphate -> geranylgeranyl diphosphate + diphosphate in the system. geranylgeranyl pyrophosphate synthase;geranylgeranyl diohosphate synthase;geranylgeranyl diphosphate synthase;omega,E,E,E-geranyl-geranyl diphosphate synthase;farnesyltranstransferase;fusicoccadiene synthase (EC 2.5.1.29), encoded by WP_009733578.1.

plaunotol biosynthesis
- isopentenyl diphosphate + (2E,6E)-farnesyl diphosphate -> geranylgeranyl diphosphate + diphosphate in the system. geranylgeranyl pyrophosphate synthase;geranylgeranyl diohosphate synthase;geranylgeranyl diphosphate synthase;omega,E,E,E-geranyl-geranyl diphosphate synthase;farnesyltranstransferase;fusicoccadiene synthase (EC 2.5.1.29), encoded by WP_009733578.1.

naphthalene degradation (anaerobic)
- 2-naphthoyl-CoA + A(H2) <-> an oxidized electron carrier + 5,6-dihydro-2-naphthoyl-CoA in the system. 2-naphthoyl-CoA reductase, encoded by WP_029435084.1. PMID 23646996.

flavin biosynthesis IV (mammalian)
- ATP + riboflavin -> ADP + FMN + H+ in the system. riboflavin kinase (EC 2.7.1.26), encoded by WP_029436085.1.
- ATP + FMN + H+ -> FAD + diphosphate in the system. FAD synthetase;FMN adenylyltransferase (EC 2.7.7.2), encoded by WP_029436085.1.

pyrimidine ribonucleosides salvage III
- cytidine + H2O -> cytosine + D-Ribose in the system. cytidine nucleosidase (EC 3.2.2.3), encoded by WP_029434442.1.

D-threitol degradation
- D-threitol + NAD+ <-> D-erythrulose + NADH + H+ in the system. D-threitol dehydrogenase (EC 1.1.1.403), encoded by WP_029435351.1.

L-alanine biosynthesis III
- L-cysteine + -Cys- -> L-alanine + C15812 in the system. cysteine desulfurase;L-cysteine:[protein cysteine] sulfurtransferase, encoded by WP_029434927.1.

tRNA-uridine 2-thiolation (cytoplasmic)
- L-cysteine + -Cys- -> L-alanine + C15812 in the system. cysteine desulfurase;L-cysteine:[protein cysteine] sulfurtransferase, encoded by WP_029434927.1.

tRNA-uridine 2-thiolation (mammalian mitochondria)
- L-cysteine + -Cys- -> L-alanine + C15812 in the system. cysteine desulfurase;L-cysteine:[protein cysteine] sulfurtransferase, encoded by WP_029434927.1.

tRNA-uridine 2-thiolation (thermophilic bacteria)
- L-cysteine + -Cys- -> L-alanine + C15812 in the system. cysteine desulfurase;L-cysteine:[protein cysteine] sulfurtransferase, encoded by WP_029434927.1.
- ATP + C-terminal Gly-NH-CH(2)-C(O)SH residue + H2O + a 5-methyluracil54 in tRNA -> 5-Methyl-2-thiouracil54-in-tRNA + AMP + diphosphate + 2 H+ + C-terminal Gly-Gly residue in the system. tRNA-5-methyluridine54 2-sulfurtransferase (EC 2.8.1.15), encoded by WP_029436205.1.

D-allose degradation
- aldehydo-D-allose 6-phosphate <-> D-allulose 6-phosphate in the system. allose-6-phosphate isomerase, encoded by rpiB [WP_005028521.1].

pyridoxal 5'-phosphate biosynthesis I
- D-glyceraldehyde 3-phosphate + H+ + pyruvate -> CO2 + 1-deoxy-D-xylulose 5-phosphate in the system. 1-deoxy-D-xylulose-5-phosphate synthase;1-deoxy-D-xylulose 5-phosphate synthase;1-deoxyxylulose-5-phosphate synthase (EC 2.2.1.7), encoded by WP_005025425.1 or WP_029434541.1 or WP_029436005.1.

pyrimidine deoxyribonucleotides dephosphorylation
- dUTP + H2O -> dUMP + diphosphate + H+ in the system. dUTP diphosphatase;dUTP pyrophosphohydrolase;deoxyuridine 5'-triphosphate nucleotidohydrolase;deoxyuridine triphosphatase (EC 3.6.1.23, 3.6.1.9), encoded by WP_029436656.1.
- 5-hydroxy-CTP + H2O -> 5-hydroxy-CMP + diphosphate + H+ in the system. 5-hydroxy-CTP diphosphohydrolase, encoded by WP_005025212.1.

dTDP-3-acetamido-alpha-D-fucose biosynthesis
- alpha-D-glucopyranose 1-phosphate + H+ + dTTP -> dTDP-alpha-D-glucose + diphosphate in the system. glucose-1-phosphate thymidylyltransferase;dTDP-glucose pyrophosphorylase (EC 2.7.7.24), encoded by WP_029436017.1 or WP_029436375.1.
- dTDP-alpha-D-glucose -> dTDP-4-dehydro-6-deoxy-alpha-D-glucopyranose + H2O in the system. dTDP-glucose 4,6-dehydratase;dTDP-D-glucose 4,6-dehydratase;dTDP-glucose-4,6-dehydratase (EC 4.2.1.46), encoded by WP_005024973.1 or WP_029436018.1.

dTDP-6-deoxy-alpha-D-allose biosynthesis
- alpha-D-glucopyranose 1-phosphate + H+ + dTTP -> dTDP-alpha-D-glucose + diphosphate in the system. glucose-1-phosphate thymidylyltransferase;dTDP-glucose pyrophosphorylase (EC 2.7.7.24), encoded by WP_029436017.1 or WP_029436375.1.
- dTDP-alpha-D-glucose -> dTDP-4-dehydro-6-deoxy-alpha-D-glucopyranose + H2O in the system. dTDP-glucose 4,6-dehydratase;dTDP-D-glucose 4,6-dehydratase;dTDP-glucose-4,6-dehydratase (EC 4.2.1.46), encoded by WP_005024973.1 or WP_029436018.1.

dTDP-D-beta-fucofuranose biosynthesis
- alpha-D-glucopyranose 1-phosphate + H+ + dTTP -> dTDP-alpha-D-glucose + diphosphate in the system. glucose-1-phosphate thymidylyltransferase;dTDP-glucose pyrophosphorylase (EC 2.7.7.24), encoded by WP_029436017.1 or WP_029436375.1.
- dTDP-alpha-D-glucose -> dTDP-4-dehydro-6-deoxy-alpha-D-glucopyranose + H2O in the system. dTDP-glucose 4,6-dehydratase;dTDP-D-glucose 4,6-dehydratase;dTDP-glucose-4,6-dehydratase (EC 4.2.1.46), encoded by WP_005024973.1 or WP_029436018.1.

dTDP-D-forosamine biosynthesis
- alpha-D-glucopyranose 1-phosphate + H+ + dTTP -> dTDP-alpha-D-glucose + diphosphate in the system. glucose-1-phosphate thymidylyltransferase;dTDP-glucose pyrophosphorylase (EC 2.7.7.24), encoded by WP_029436017.1 or WP_029436375.1.
- dTDP-alpha-D-glucose -> dTDP-4-dehydro-6-deoxy-alpha-D-glucopyranose + H2O in the system. dTDP-glucose 4,6-dehydratase;dTDP-D-glucose 4,6-dehydratase;dTDP-glucose-4,6-dehydratase (EC 4.2.1.46), encoded by WP_005024973.1 or WP_029436018.1.

dTDP-D-olivose, dTDP-D-oliose and dTDP-D-mycarose biosynthesis
- alpha-D-glucopyranose 1-phosphate + H+ + dTTP -> dTDP-alpha-D-glucose + diphosphate in the system. glucose-1-phosphate thymidylyltransferase;dTDP-glucose pyrophosphorylase (EC 2.7.7.24), encoded by WP_029436017.1 or WP_029436375.1.
- dTDP-alpha-D-glucose -> dTDP-4-dehydro-6-deoxy-alpha-D-glucopyranose + H2O in the system. dTDP-glucose 4,6-dehydratase;dTDP-D-glucose 4,6-dehydratase;dTDP-glucose-4,6-dehydratase (EC 4.2.1.46), encoded by WP_005024973.1 or WP_029436018.1.

dTDP-D-ravidosamine and dTDP-4-acetyl-D-ravidosamine biosynthesis
- alpha-D-glucopyranose 1-phosphate + H+ + dTTP -> dTDP-alpha-D-glucose + diphosphate in the system. glucose-1-phosphate thymidylyltransferase;dTDP-glucose pyrophosphorylase (EC 2.7.7.24), encoded by WP_029436017.1 or WP_029436375.1.
- dTDP-alpha-D-glucose -> dTDP-4-dehydro-6-deoxy-alpha-D-glucopyranose + H2O in the system. dTDP-glucose 4,6-dehydratase;dTDP-D-glucose 4,6-dehydratase;dTDP-glucose-4,6-dehydratase (EC 4.2.1.46), encoded by WP_005024973.1 or WP_029436018.1.

dTDP-L-megosamine biosynthesis
- alpha-D-glucopyranose 1-phosphate + H+ + dTTP -> dTDP-alpha-D-glucose + diphosphate in the system. glucose-1-phosphate thymidylyltransferase;dTDP-glucose pyrophosphorylase (EC 2.7.7.24), encoded by WP_029436017.1 or WP_029436375.1.
- dTDP-alpha-D-glucose -> dTDP-4-dehydro-6-deoxy-alpha-D-glucopyranose + H2O in the system. dTDP-glucose 4,6-dehydratase;dTDP-D-glucose 4,6-dehydratase;dTDP-glucose-4,6-dehydratase (EC 4.2.1.46), encoded by WP_005024973.1 or WP_029436018.1.

dTDP-L-mycarose biosynthesis
- alpha-D-glucopyranose 1-phosphate + H+ + dTTP -> dTDP-alpha-D-glucose + diphosphate in the system. glucose-1-phosphate thymidylyltransferase;dTDP-glucose pyrophosphorylase (EC 2.7.7.24), encoded by WP_029436017.1 or WP_029436375.1.
- dTDP-alpha-D-glucose -> dTDP-4-dehydro-6-deoxy-alpha-D-glucopyranose + H2O in the system. dTDP-glucose 4,6-dehydratase;dTDP-D-glucose 4,6-dehydratase;dTDP-glucose-4,6-dehydratase (EC 4.2.1.46), encoded by WP_005024973.1 or WP_029436018.1.

dTDP-L-olivose biosynthesis
- alpha-D-glucopyranose 1-phosphate + H+ + dTTP -> dTDP-alpha-D-glucose + diphosphate in the system. glucose-1-phosphate thymidylyltransferase;dTDP-glucose pyrophosphorylase (EC 2.7.7.24), encoded by WP_029436017.1 or WP_029436375.1.
- dTDP-alpha-D-glucose -> dTDP-4-dehydro-6-deoxy-alpha-D-glucopyranose + H2O in the system. dTDP-glucose 4,6-dehydratase;dTDP-D-glucose 4,6-dehydratase;dTDP-glucose-4,6-dehydratase (EC 4.2.1.46), encoded by WP_005024973.1 or WP_029436018.1.

dTDP-N-acetylviosamine biosynthesis
- alpha-D-glucopyranose 1-phosphate + H+ + dTTP -> dTDP-alpha-D-glucose + diphosphate in the system. glucose-1-phosphate thymidylyltransferase;dTDP-glucose pyrophosphorylase (EC 2.7.7.24), encoded by WP_029436017.1 or WP_029436375.1.
- dTDP-alpha-D-glucose -> dTDP-4-dehydro-6-deoxy-alpha-D-glucopyranose + H2O in the system. dTDP-glucose 4,6-dehydratase;dTDP-D-glucose 4,6-dehydratase;dTDP-glucose-4,6-dehydratase (EC 4.2.1.46), encoded by WP_005024973.1 or WP_029436018.1.

dTDP-beta-L-4-epi-vancosamine biosynthesis
- alpha-D-glucopyranose 1-phosphate + H+ + dTTP -> dTDP-alpha-D-glucose + diphosphate in the system. glucose-1-phosphate thymidylyltransferase;dTDP-glucose pyrophosphorylase (EC 2.7.7.24), encoded by WP_029436017.1 or WP_029436375.1.
- dTDP-alpha-D-glucose -> dTDP-4-dehydro-6-deoxy-alpha-D-glucopyranose + H2O in the system. dTDP-glucose 4,6-dehydratase;dTDP-D-glucose 4,6-dehydratase;dTDP-glucose-4,6-dehydratase (EC 4.2.1.46), encoded by WP_005024973.1 or WP_029436018.1.

dTDP-beta-L-digitoxose biosynthesis
- alpha-D-glucopyranose 1-phosphate + H+ + dTTP -> dTDP-alpha-D-glucose + diphosphate in the system. glucose-1-phosphate thymidylyltransferase;dTDP-glucose pyrophosphorylase (EC 2.7.7.24), encoded by WP_029436017.1 or WP_029436375.1.
- dTDP-alpha-D-glucose -> dTDP-4-dehydro-6-deoxy-alpha-D-glucopyranose + H2O in the system. dTDP-glucose 4,6-dehydratase;dTDP-D-glucose 4,6-dehydratase;dTDP-glucose-4,6-dehydratase (EC 4.2.1.46), encoded by WP_005024973.1 or WP_029436018.1.

aclacinomycin biosynthesis
- 3,5,7,9,11,13,15,17,19-nonaoxohenicosanoyl-[acp] + NADPH + H+ -> 9-hydroxy-3,5,7,11,13,15,17,19-octaoxohenicosanoyl-[acp] + NADP+ in the system. 3,5,7,9,11,13,15,17,19-nonaoxohenicosanoate reductase, encoded by WP_051643700.1.

daunorubicin biosynthesis
- 3,5,7,9,11,13,15,17,19-nonaoxohenicosanoyl-[acp] + NADPH + H+ -> 9-hydroxy-3,5,7,11,13,15,17,19-octaoxohenicosanoyl-[acp] + NADP+ in the system. 3,5,7,9,11,13,15,17,19-nonaoxohenicosanoate reductase, encoded by WP_051643700.1.

DIBOA-glucoside biosynthesis
- (1S,2R)-1-C-(indol-3-yl)glycerol 3-phosphate <-> D-glyceraldehyde 3-phosphate + indole in the system. Indole-3-glycerol phosphate lyase;;indoleglycerol phosphate aldolase;indole-3-glycerol phosphate lyase (EC 4.1.2.8), encoded by WP_029435530.1.

pyruvate fermentation to acetoin III
- acetaldehyde + H+ + pyruvate -> ACTN + CO2 in the system. pyruvate decarboxylase;acetoin synthesis, encoded by WP_029435939.1. PMID 8424670.

uracil degradation I (reductive)
- 5,6-dihydrouracil + H2O <-> 3-ureidopropanoate + H+ in the system. dihydrouracil hydrolase;dihydrouracil amidohydrolase;dihydropyrimidinase;5,6-dihydrouracil dihydropyrimidinase;dihydropyrimidase (EC 3.5.2.2), encoded by WP_029435372.1.

guanosine deoxyribonucleotides de novo biosynthesis I
- ATP + dGDP -> ADP + dGTP in the system. dGDP kinase (EC 2.7.4.6), encoded by ndk [WP_005026617.1] or WP_029434915.1.

guanosine deoxyribonucleotides de novo biosynthesis II
- ATP + dGDP -> ADP + dGTP in the system. dGDP kinase (EC 2.7.4.6), encoded by ndk [WP_005026617.1] or WP_029434915.1.

biotin biosynthesis from 8-amino-7-oxononanoate I
- 8-amino-7-oxononanoate + S-Adenosyl-L-methionine <-> 7,8-diaminopelargonate + S-adenosyl-4-methylsulfanyl-2-oxobutanoate in the system. 7,8-diaminopelargonic acid synthase;7,8-diaminopelargonic acid aminotransferase (EC 2.6.1.62), encoded by WP_029434548.1.
- dethiobiotin + 2 Reduced-2Fe-2S-Ferredoxins + 2 S-Adenosyl-L-methionine + S-sulfanyl-[sulfur acceptor] -> biotin + 2 5'-deoxyadenosine + 2 L-methionine + 2 Oxidized-2Fe-2S-Ferredoxins + Unsulfurated-Sulfur-Acceptors in the system. biotin synthase (EC 2.8.1.6), encoded by bioB [WP_005023929.1].

adenosine deoxyribonucleotides de novo biosynthesis
- ATP + dADP -> ADP + dATP in the system. dADP kinase (EC 2.7.4.6), encoded by ndk [WP_005026617.1].

adenosine deoxyribonucleotides de novo biosynthesis II
- ATP + dADP -> ADP + dATP in the system. dADP kinase (EC 2.7.4.6), encoded by ndk [WP_005026617.1].

N6-L-threonylcarbamoyladenosine37-modified tRNA biosynthesis
- (L-threonylcarbamoyl)adenylate + 16S -rRNA adenine -> AMP + N6-L-threonylcarbamoyladenine37-tRNAs in the system. N6-L-threonylcarbamoyladenine synthase (EC 2.3.1.234), encoded by WP_005026688.1.

octopine degradation
- an oxidized electron carrier + D-octopine + H2O -> L-arginine + A(H2) + pyruvate in the system. octopine oxidase, encoded by WP_016360853.1 or WP_029435032.1 or WP_029435658.1.

nopaline degradation
- an oxidized electron carrier + D-nopaline + H2O -> 2-oxoglutarate + L-arginine + A(H2) in the system. nopaline oxidase, encoded by WP_005030155.1 or WP_034507199.1.

archaetidylserine and archaetidylethanolamine biosynthesis
- saturated archaetidylserine + H+ -> CO2 + saturated archaetidylethanolamine in the system. saturated archaetidylserine decarboxylase, encoded by WP_005028038.1. PMID 16243780.
- unsaturated archaetidylserine + H+ -> CO2 + unsaturated archaetidylethanolamine in the system. unsaturated archaetidylserine decarboxylase, encoded by WP_005028038.1. PMID 16243780.

UTP and CTP dephosphorylation I
- ATP + L-glutamine + UTP + H2O -> ADP + CTP + L-glutamate + 2 H+ + phosphate in the system. CTP synthetase;CTP synthase (EC 6.3.4.2), encoded by WP_029435641.1.

UTP and CTP dephosphorylation II
- ATP + L-glutamine + UTP + H2O -> ADP + CTP + L-glutamate + 2 H+ + phosphate in the system. CTP synthetase;CTP synthase (EC 6.3.4.2), encoded by WP_029435641.1.

myo-inositol degradation II
- 5-dehydro-L-gluconate -> D-tagaturonate in the system. 5-dehydro-L-gluconate epimerase, encoded by WP_005024107.1. PMID 23441918.

adenosylcobinamide-GDP salvage from cobinamide I
- adenosylcobinamide + ATP -> adenosyl-cobinamide phosphate + ADP + H+ in the system. ATP:adenosylcobinamide phosphotransferase (EC 2.7.1.156), encoded by WP_005023837.1 or WP_029436220.1.
- adenosyl-cobinamide phosphate + GTP + H+ -> adenosylcobinamide-GDP + diphosphate in the system. adenosylcobinamide-phosphate guanylyltransferase;GTP:adenosylcobinamide-phosphate guanylyltransferase;cobinamide phosphate guanylyltransferase (EC 2.7.7.62), encoded by WP_005023837.1 or WP_029436220.1.

adenosylcobinamideGDP salvage from cobinamide II
- ATP + adenosylcobyrate + (R)-1-amino-2-propanol O-2-phosphate -> adenosyl-cobinamide phosphate + ADP + H+ + phosphate in the system. adenosylcobinamide-phosphate synthase (EC 6.3.1.10), encoded by WP_029436909.1.
- adenosyl-cobinamide phosphate + GTP + H+ -> adenosylcobinamide-GDP + diphosphate in the system. adenosylcobinamide-phosphate guanylyltransferase;GTP:adenosylcobinamide-phosphate guanylyltransferase;cobinamide phosphate guanylyltransferase (EC 2.7.7.62), encoded by WP_005023837.1 or WP_029436220.1.

adenosylcobalamin biosynthesis from adenosylcobinamide-GDP I
- adenosylcobinamide-GDP + alpha-ribazole 5'-phosphate -> adenosylcobalamin 5'-phosphate + GMP + H+ in the system. adenosyl-cobalamin-5'-phosphate synthase;adenosylcobinamide-GDP:alpha-ribazole-5-phosphate ribazoletransferase;cobalamin 5'-phosphate synthase;adenosylcobalamin synthase (EC 2.7.8.26), encoded by WP_029436910.1.

adenosylcobalamin biosynthesis from adenosylcobinamide-GDP II
- adenosylcobinamide-GDP + alpha-ribazole 5'-phosphate -> adenosylcobalamin 5'-phosphate + GMP + H+ in the system. adenosyl-cobalamin-5'-phosphate synthase;adenosylcobinamide-GDP:alpha-ribazole-5-phosphate ribazoletransferase;cobalamin 5'-phosphate synthase;adenosylcobalamin synthase (EC 2.7.8.26), encoded by WP_029436910.1.

L-phenylalanine biosynthesis I
- chorismate <-> prephenate in the system. chorismate mutase (EC 5.4.99.5), encoded by WP_005027904.1.
- prephenate + H+ <-> CO2 + 3-phenyl-2-oxopropanoate + H2O in the system. prephenate dehydratase (EC 4.2.1.51), encoded by WP_005027904.1.

L-phenylalanine biosynthesis II
- chorismate <-> prephenate in the system. chorismate mutase (EC 5.4.99.5), encoded by WP_005027904.1.

L-tyrosine biosynthesis I
- chorismate <-> prephenate in the system. chorismate mutase (EC 5.4.99.5), encoded by WP_005027904.1.

L-tyrosine biosynthesis II
- chorismate <-> prephenate in the system. chorismate mutase (EC 5.4.99.5), encoded by WP_005027904.1.

L-tyrosine biosynthesis III
- chorismate <-> prephenate in the system. chorismate mutase (EC 5.4.99.5), encoded by WP_005027904.1.

bacilysin biosynthesis
- chorismate <-> prephenate in the system. chorismate mutase (EC 5.4.99.5), encoded by WP_005027904.1.
- L-dihydroanticapsin + NAD+ -> L-anticapsin + NADH + H+ in the system. dihydroanticapsin dehydrogenase (EC 1.1.1.385), encoded by WP_005026345.1 or WP_029434604.1.

salinosporamide A biosynthesis
- chorismate <-> prephenate in the system. chorismate mutase (EC 5.4.99.5), encoded by WP_005027904.1.

acetoin degradation
- ACTN + CoA + NAD+ -> acetaldehyde + acetyl-CoA + NADH + H+ in the system. acetoin dehydrogenase (EC 2.3.1.190), encoded by WP_005030331.1 or WP_034506063.1 or WP_081847447.1.

L-citrulline degradation
- ATP + carbamate <-> ADP + carbamoyl phosphate in the system. carbamate phosphorylase;carbamate kinase, encoded by WP_005028783.1.
- carbamoyl phosphate + L-ornithine <-> L-citrulline + H+ + phosphate in the system. L-ornithine carbamoyltransferase;ornithine carbamoyltransferase, catabolic (EC 2.1.3.3), encoded by WP_029435964.1.

allantoin degradation IV (anaerobic)
- ATP + carbamate <-> ADP + carbamoyl phosphate in the system. carbamate phosphorylase;carbamate kinase, encoded by WP_005028783.1.

guadinomine B biosynthesis
- ATP + carbamate <-> ADP + carbamoyl phosphate in the system. carbamate phosphorylase;carbamate kinase, encoded by WP_005028783.1.
- Aminomalonyl-PCP + L-glutamate + guanidinoacetate + 2 Malonyl-acyl-carrierprotein- + 8 NADPH + 11 H+ -> 2-oxoglutarate + Acyl carrier protein + CO2 + (2S,3S,7R)-2-amino-3-amino-7-hydroxy-8-(2-iminoimidazolidin-4-yl)octanoyl-[GdnH polyketide synthase] + 8 NADP+ + 6 H2O + ACP in the system. guadinomine polyketide synthase, encoded by WP_029434928.1.

CMP phosphorylation
- ATP + CMP <-> ADP + CDP in the system. CMP kinase;cytidine monophosphate kinase (EC 2.7.4.14, 2.7.4.25), encoded by WP_029435920.1.
- ATP + CDP -> ADP + CTP in the system. CDP kinase (EC 2.7.4.6), encoded by ndk [WP_005026617.1] or WP_029434915.1.

phospholipid remodeling (phosphatidylethanolamine, yeast)
- sn-glycero-3-phosphoethanolamine + H2O -> ethanolamine + sn-glycerol 3-phosphate + H+ in the system. glycerophosphodiester phosphodiesterase;L-1-glycerophophorylethanolamine phosphodiesterase (EC 3.1.4.46, 3.1.4.2), encoded by WP_005024889.1. PMID 18083802.

CDP-4-dehydro-3,6-dideoxy-D-glucose biosynthesis
- CTP + alpha-D-glucopyranose 1-phosphate + H+ <-> CDP-alpha-D-glucose + diphosphate in the system. alpha-D-glucose-1-phosphate cytidylyltransferase (EC 2.7.7.33), encoded by WP_029436345.1.
- CDP-alpha-D-glucose -> CDP-4-dehydro-6-deoxy-alpha-D-glucose + H2O in the system. CDP-D-glucose-4,6-dehydratase (EC 4.2.1.45), encoded by WP_029436412.1.

methanol oxidation to formaldehyde IV
- 2 hydrogen peroxide -> oxygen + 2 H2O in the system. catalase (EC 1.11.1.6, 1.11.1.21), encoded by WP_029436121.1.

reactive oxygen species degradation
- 2 hydrogen peroxide -> oxygen + 2 H2O in the system. catalase (EC 1.11.1.6, 1.11.1.21), encoded by WP_029436121.1.

superoxide radicals degradation
- 2 hydrogen peroxide -> oxygen + 2 H2O in the system. catalase (EC 1.11.1.6, 1.11.1.21), encoded by WP_029436121.1.

tunicamycin biosynthesis
- UTP + H2O -> diphosphate + H+ + UMP in the system. UTP diphosphatase;UTP pyrophosphatase (EC 3.6.1.9), encoded by WP_051643929.1. PMID 12218018.

L-arginine degradation I (arginase pathway)
- 2-oxoglutarate + L-ornithine <-> L-glutamate + L-glutamate-5-semialdehyde in the system. ornithine aminotransferase;ornithine delta-transaminase;ornithine delta-aminotransferase;ornithine-delta-aminotransferase (EC 2.6.1.13), encoded by WP_005025411.1.
- L-glutamate-5-semialdehyde + NAD+ + H2O -> L-glutamate + NADH + 2 H+ in the system. 1-pyrroline-5-carboxylate dehydrogenase;Delta1-pyrroline-5-carboxylate dehydrogenase;L-glutamate gamma-semialdehyde dehydrogenase (EC 1.2.1.88), encoded by WP_029434820.1.

L-proline degradation
- L-glutamate-5-semialdehyde + NAD+ + H2O -> L-glutamate + NADH + 2 H+ in the system. 1-pyrroline-5-carboxylate dehydrogenase;Delta1-pyrroline-5-carboxylate dehydrogenase;L-glutamate gamma-semialdehyde dehydrogenase (EC 1.2.1.88), encoded by WP_029434820.1.

ethylene biosynthesis II (microbes)
- L-glutamate-5-semialdehyde + NAD+ + H2O -> L-glutamate + NADH + 2 H+ in the system. 1-pyrroline-5-carboxylate dehydrogenase;Delta1-pyrroline-5-carboxylate dehydrogenase;L-glutamate gamma-semialdehyde dehydrogenase (EC 1.2.1.88), encoded by WP_029434820.1.

L-alanine biosynthesis I
- 2-oxoglutarate + L-valine <-> 3-methyl-2-oxobutanoate + L-glutamate in the system. valine transaminase;L-valine:2-oxoglutarate aminotransferase;branched chain amino acid transaminase (EC 2.6.1.42), encoded by WP_029435926.1.
- L-alanine <-> D-alanine in the system. alanine racemase (EC 5.1.1.1), encoded by WP_029434934.1.

L-valine degradation I
- 2-oxoglutarate + L-valine <-> 3-methyl-2-oxobutanoate + L-glutamate in the system. valine transaminase;L-valine:2-oxoglutarate aminotransferase;branched chain amino acid transaminase (EC 2.6.1.42), encoded by WP_029435926.1.
- 3-methyl-2-oxobutanoate + CoA + NAD+ -> CO2 + isobutanoyl-CoA + NADH in the system. 3-methyl-2-oxobutanoate dehydrogenase;2-oxoisovalerate dehydrogenase (EC 1.2.1.25), encoded by WP_005024313.1 or WP_029434333.1 or WP_029434741.1 or WP_029435069.1.

L-valine degradation II
- 2-oxoglutarate + L-valine <-> 3-methyl-2-oxobutanoate + L-glutamate in the system. valine transaminase;L-valine:2-oxoglutarate aminotransferase;branched chain amino acid transaminase (EC 2.6.1.42), encoded by WP_029435926.1.

L-leucine degradation I
- 2-oxoglutarate + L-leucine <-> 4-methyl-2-oxopentanoate + L-glutamate in the system. L-leucine:2-oxoglutarate aminotransferase;leucine aminotransferase;leucine transaminase (EC 2.6.1.6, 2.6.1.42), encoded by WP_029435926.1.
- 4-methyl-2-oxopentanoate + CoA + NAD+ -> CO2 + isovaleryl-CoA + NADH in the system. 4-methyl-2-oxopentanoate dehydrogenase (EC 1.2.1.25), encoded by WP_005024313.1 or WP_029434333.1 or WP_029434741.1 or WP_029435069.1.

L-leucine degradation III
- 2-oxoglutarate + L-leucine <-> 4-methyl-2-oxopentanoate + L-glutamate in the system. L-leucine:2-oxoglutarate aminotransferase;leucine aminotransferase;leucine transaminase (EC 2.6.1.6, 2.6.1.42), encoded by WP_029435926.1.

L-leucine degradation IV (Stickland reaction)
- 2-oxoglutarate + L-leucine <-> 4-methyl-2-oxopentanoate + L-glutamate in the system. L-leucine:2-oxoglutarate aminotransferase;leucine aminotransferase;leucine transaminase (EC 2.6.1.6, 2.6.1.42), encoded by WP_029435926.1.

L-isoleucine biosynthesis V
- 2-oxoglutarate + L-isoleucine <-> (S)-3-methyl-2-oxopentanoate + L-glutamate in the system. branched-chain-amino-acid aminotransferase;isoleucine transaminase;L-isoleucine:2-oxoglutarate aminotransferase (EC 2.6.1.42), encoded by WP_029435926.1.

L-isoleucine degradation I
- 2-oxoglutarate + L-isoleucine <-> (S)-3-methyl-2-oxopentanoate + L-glutamate in the system. branched-chain-amino-acid aminotransferase;isoleucine transaminase;L-isoleucine:2-oxoglutarate aminotransferase (EC 2.6.1.42), encoded by WP_029435926.1.
- (S)-3-methyl-2-oxopentanoate + CoA + NAD+ <-> 2-methylbutanoyl-CoA + CO2 + NADH in the system. 2-keto-3-methyl-valerate dehydrogenase;3-methyl-2-oxopentanoate dehydrogenase (EC 1.2.1.25), encoded by WP_005024313.1 or WP_029434333.1 or WP_029434741.1 or WP_029435069.1.

L-isoleucine degradation II
- 2-oxoglutarate + L-isoleucine <-> (S)-3-methyl-2-oxopentanoate + L-glutamate in the system. branched-chain-amino-acid aminotransferase;isoleucine transaminase;L-isoleucine:2-oxoglutarate aminotransferase (EC 2.6.1.42), encoded by WP_029435926.1.

L-homoserine biosynthesis
- ATP + L-aspartate -> ADP + L-aspartyl-4-phosphate in the system. aspartate kinase;aspartokinase (EC 2.7.2.4), encoded by WCP94_RS04505 [WP_005030572.1].
- L-aspartate 4-semialdehyde + NADP+ + phosphate <-> L-aspartyl-4-phosphate + NADPH + H+ in the system. aspartate semialdehyde dehydrogenase;aspartate-beta-semialdehyde dehydrogenase;aspartate-semialdehyde dehydrogenase (EC 1.2.1.11), encoded by WP_029436361.1.

ectoine biosynthesis
- ATP + L-aspartate -> ADP + L-aspartyl-4-phosphate in the system. aspartate kinase;aspartokinase (EC 2.7.2.4), encoded by WCP94_RS04505 [WP_005030572.1].
- L-aspartate 4-semialdehyde + NADP+ + phosphate <-> L-aspartyl-4-phosphate + NADPH + H+ in the system. aspartate semialdehyde dehydrogenase;aspartate-beta-semialdehyde dehydrogenase;aspartate-semialdehyde dehydrogenase (EC 1.2.1.11), encoded by WP_029436361.1.

grixazone biosynthesis
- ATP + L-aspartate -> ADP + L-aspartyl-4-phosphate in the system. aspartate kinase;aspartokinase (EC 2.7.2.4), encoded by WCP94_RS04505 [WP_005030572.1].
- L-aspartate 4-semialdehyde + NADP+ + phosphate <-> L-aspartyl-4-phosphate + NADPH + H+ in the system. aspartate semialdehyde dehydrogenase;aspartate-beta-semialdehyde dehydrogenase;aspartate-semialdehyde dehydrogenase (EC 1.2.1.11), encoded by WP_029436361.1.

norspermidine biosynthesis
- ATP + L-aspartate -> ADP + L-aspartyl-4-phosphate in the system. aspartate kinase;aspartokinase (EC 2.7.2.4), encoded by WCP94_RS04505 [WP_005030572.1].
- L-aspartate 4-semialdehyde + NADP+ + phosphate <-> L-aspartyl-4-phosphate + NADPH + H+ in the system. aspartate semialdehyde dehydrogenase;aspartate-beta-semialdehyde dehydrogenase;aspartate-semialdehyde dehydrogenase (EC 1.2.1.11), encoded by WP_029436361.1.

L-glutamate degradation II
- L-aspartate <-> ammonium + fumarate in the system. aspartate ammonia-lyase (EC 4.3.1.1), encoded by WP_005025742.1 or WP_005027437.1.
- 2-oxoglutarate + L-aspartate <-> L-glutamate + oxaloacetate in the system. aspartate aminotransferase;aspartate transaminase (EC 2.6.1.1), encoded by WCP94_RS01200 [WP_005024736.1] or WP_005025813.1 or WP_005028074.1 or WP_029434457.1.

L-asparagine degradation I
- L-asparagine + H2O -> ammonium + L-aspartate in the system. L-asparaginase (EC 3.5.1.38, 3.5.1.1), encoded by WCP94_RS04450 [WP_005030209.1].

L-asparagine degradation III (mammalian)
- L-asparagine + H2O -> ammonium + L-aspartate in the system. L-asparaginase (EC 3.5.1.38, 3.5.1.1), encoded by WCP94_RS04450 [WP_005030209.1].
- 2-oxoglutarate + L-aspartate <-> L-glutamate + oxaloacetate in the system. aspartate aminotransferase;aspartate transaminase (EC 2.6.1.1), encoded by WCP94_RS01200 [WP_005024736.1] or WP_005025813.1 or WP_005028074.1 or WP_029434457.1.

superpathway of L-aspartate and L-asparagine biosynthesis
- L-asparagine + H2O -> ammonium + L-aspartate in the system. L-asparaginase (EC 3.5.1.38, 3.5.1.1), encoded by WCP94_RS04450 [WP_005030209.1].

nitric oxide biosynthesis II (mammals)
- ATP + L-aspartate + L-citrulline -> AMP + L-arginino-succinate + diphosphate + H+ in the system. arginosuccinate synthetase;argininosuccinate synthase (EC 6.3.4.5), encoded by WP_005029316.1.
- L-arginino-succinate <-> L-arginine + fumarate in the system. argininosuccinate lyase;argininosuccinase (EC 4.3.2.1), encoded by WP_029435683.1.

L-arginine degradation III (arginine decarboxylase/agmatinase pathway)
- L-arginine + H+ <-> agmatine + CO2 in the system. arginine decarboxylase;arginine decarboxylase, degradative;pyruvoyl-dependent arginine decarboxylase;arginine decarboxylase, biosynthetic (EC 4.1.1.19), encoded by WP_005028216.1.

L-arginine degradation IV (arginine decarboxylase/agmatine deiminase pathway)
- L-arginine + H+ <-> agmatine + CO2 in the system. arginine decarboxylase;arginine decarboxylase, degradative;pyruvoyl-dependent arginine decarboxylase;arginine decarboxylase, biosynthetic (EC 4.1.1.19), encoded by WP_005028216.1.

arginine dependent acid resistance
- L-arginine + H+ <-> agmatine + CO2 in the system. arginine decarboxylase;arginine decarboxylase, degradative;pyruvoyl-dependent arginine decarboxylase;arginine decarboxylase, biosynthetic (EC 4.1.1.19), encoded by WP_005028216.1.

putrescine biosynthesis I
- L-arginine + H+ <-> agmatine + CO2 in the system. arginine decarboxylase;arginine decarboxylase, degradative;pyruvoyl-dependent arginine decarboxylase;arginine decarboxylase, biosynthetic (EC 4.1.1.19), encoded by WP_005028216.1.

putrescine biosynthesis II
- L-arginine + H+ <-> agmatine + CO2 in the system. arginine decarboxylase;arginine decarboxylase, degradative;pyruvoyl-dependent arginine decarboxylase;arginine decarboxylase, biosynthetic (EC 4.1.1.19), encoded by WP_005028216.1.

putrescine biosynthesis IV
- L-arginine + H+ <-> agmatine + CO2 in the system. arginine decarboxylase;arginine decarboxylase, degradative;pyruvoyl-dependent arginine decarboxylase;arginine decarboxylase, biosynthetic (EC 4.1.1.19), encoded by WP_005028216.1.

spermidine biosynthesis III
- L-arginine + H+ <-> agmatine + CO2 in the system. arginine decarboxylase;arginine decarboxylase, degradative;pyruvoyl-dependent arginine decarboxylase;arginine decarboxylase, biosynthetic (EC 4.1.1.19), encoded by WP_005028216.1.
- N1-(3-aminopropyl)agmatine + H2O -> spermidine + urea in the system. N1-aminopropylagmatine ureohydrolase (EC 3.5.3.24), encoded by WP_029435541.1. PMID 20675472, 15983049.

4-hydroxy-2(1H)-quinolone biosynthesis
- chorismate + L-glutamine <-> anthranilate + L-glutamate + H+ + pyruvate in the system. anthranilate synthase (EC 4.1.3.27), encoded by WP_029436091.1 or WP_029436092.1.

acridone alkaloid biosynthesis
- chorismate + L-glutamine <-> anthranilate + L-glutamate + H+ + pyruvate in the system. anthranilate synthase (EC 4.1.3.27), encoded by WP_029436091.1 or WP_029436092.1.

putrescine degradation I
- 4-aminobutanal + NAD+ + H2O -> 4-aminobutanoate + NADH + 2 H+ in the system. 4-aminobutyraldehyde dehydrogenase;4-trimethylaminobutyraldehyde dehydrogenase;gamma-aminobutyraldehyde dehydrogenase (EC 1.2.1.19), encoded by WP_029435655.1.

putrescine degradation IV
- 4-aminobutanal + NAD+ + H2O -> 4-aminobutanoate + NADH + 2 H+ in the system. 4-aminobutyraldehyde dehydrogenase;4-trimethylaminobutyraldehyde dehydrogenase;gamma-aminobutyraldehyde dehydrogenase (EC 1.2.1.19), encoded by WP_029435655.1.

putrescine degradation V
- 4-aminobutanal + NAD+ + H2O -> 4-aminobutanoate + NADH + 2 H+ in the system. 4-aminobutyraldehyde dehydrogenase;4-trimethylaminobutyraldehyde dehydrogenase;gamma-aminobutyraldehyde dehydrogenase (EC 1.2.1.19), encoded by WP_029435655.1.

2-amino-3-carboxymuconate semialdehyde degradation to 2-hydroxypentadienoate
- 2-amino-3-carboxymuconate-6-semialdehyde + H+ -> (2Z,4E)-2-amino-6-oxohexa-2,4-dienoate + CO2 in the system. 2-amino 3-carboxymuconate 6-semialdehyde decarboxylase;2-amino-3-carboxymuconate-6-semialdehyde decarboxylase;aminocarboxymuconate-semialdehyde decarboxylase;2-amino-3-carboxymuconate 6-semialdehyde decarboxylase (EC 4.1.1.45), encoded by WP_029436572.1.

2-amino-3-carboxymuconate semialdehyde degradation to glutaryl-CoA
- 2-amino-3-carboxymuconate-6-semialdehyde + H+ -> (2Z,4E)-2-amino-6-oxohexa-2,4-dienoate + CO2 in the system. 2-amino 3-carboxymuconate 6-semialdehyde decarboxylase;2-amino-3-carboxymuconate-6-semialdehyde decarboxylase;aminocarboxymuconate-semialdehyde decarboxylase;2-amino-3-carboxymuconate 6-semialdehyde decarboxylase (EC 4.1.1.45), encoded by WP_029436572.1.

2-nitrobenzoate degradation I
- 2-amino-3-carboxymuconate-6-semialdehyde + H+ -> (2Z,4E)-2-amino-6-oxohexa-2,4-dienoate + CO2 in the system. 2-amino 3-carboxymuconate 6-semialdehyde decarboxylase;2-amino-3-carboxymuconate-6-semialdehyde decarboxylase;aminocarboxymuconate-semialdehyde decarboxylase;2-amino-3-carboxymuconate 6-semialdehyde decarboxylase (EC 4.1.1.45), encoded by WP_029436572.1.

D-galacturonate degradation I
- D-altronate -> 2-dehydro-3-deoxy-D-gluconate + H2O in the system. D-altronate dehydratase (EC 4.2.1.7), encoded by WP_005024763.1 or WP_029434602.1.

allantoin degradation to ureidoglycolate I (urea producing)
- (S)-(+)-allantoin + H2O -> allantoate + H+ in the system. allantoinase (EC 3.5.2.5), encoded by WP_029434376.1.

L-alanine degradation I
- L-alanine <-> D-alanine in the system. alanine racemase (EC 5.1.1.1), encoded by WP_029434934.1.